Glutathione metabolism in an organism or community that the file does not name
Subsystem of bin5.mdl (vicru93/Community-scale-metabolic-modelling-in-AD), a genome-scale metabolic model of an organism or community that the file does not name. It holds 3 reactions and 7 genes.
The model file names no subsystems; reactions are grouped by the subsystem or pathway that their identifiers have in BiGG, VMH, KEGG or MetaCyc, so a group may be only a fragment of its pathway.

1. L-cysteinylglycine dipeptidase, EC 3.4.11.23, 3.4.13.-, 3.4.11.2, 3.4.13.18, 3.4.11.1
   H2O + Cys-Gly <=> Glycine + L-Cysteine  (cytosol)
   Genes: (bin5_SPAdes_re-assembly_contigs.fa_assembly.RAST.CDS.1154_mRNA and bin5_SPAdes_re-assembly_contigs.fa_assembly.RAST.CDS.1154) or (bin5_SPAdes_re-assembly_contigs.fa_assembly.RAST.CDS.2592_mRNA and bin5_SPAdes_re-assembly_contigs.fa_assembly.RAST.CDS.1580_mRNA and bin5_SPAdes_re-assembly_contigs.fa_assembly.RAST.CDS.2592 and bin5_SPAdes_re-assembly_contigs.fa_assembly.RAST.CDS.1580)

2. glutathione gamma-glutamylaminopeptidase, EC 2.3.2.2, 3.4.19.13
   L-Glutamate + Cys-Gly => H2O + GSH  (cytosol)

3. Glutathione:hydrogen-peroxide oxidoreductase, EC 1.11.1.9
   H2O2 + 2 GSH => 2 H2O + Oxidized glutathione  (cytosol)
   Genes: bin5_SPAdes_re-assembly_contigs.fa_assembly.RAST.CDS.1712